Cardiolipin Biosynthesis CL(10:0/i-16:0/i-19:0/i-19:0) (SMP0181858, PW183550)

Organism: Homo sapiens
Category: Metabolic

Summary
Cardiolipin (CL) is an important component of the inner mitochondrial membrane where it constitutes about 20% of the total lipid composition. It is essential for the optimal function of numerous enzymes that are involved in mitochondrial energy metabolism (Wikipedia). Cardiolipin biosynthesis occurs mainly in the mitochondria, but there also exists an alternative synthesis route for CDP-diacylglycerol that takes place in the endoplasmic reticulum. This second route may supplement this pathway. All membrane-localized enzymes are coloured dark green in the image. First, dihydroxyacetone phosphate (or glycerone phosphate) from glycolysis is used by the cytosolic enzyme glycerol-3-phosphate dehydrogenase [NAD(+)] to synthesize sn-glycerol 3-phosphate. Second, the mitochondrial outer membrane enzyme glycerol-3-phosphate acyltransferase esterifies an acyl-group to the sn-1 position of sn-glycerol 3-phosphate to form 1-acyl-sn-glycerol 3-phosphate (lysophosphatidic acid or LPA). Third, the enzyme 1-acyl-sn-glycerol-3-phosphate acyltransferase converts LPA into phosphatidic acid (PA or 1,2-diacyl-sn-glycerol 3-phosphate) by esterifying an acyl-group to the sn-2 position of the glycerol backbone. PA is then transferred to the inner mitochondrial membrane to continue cardiolipin synthesis. Fourth, magnesium-dependent phosphatidate cytidylyltransferase catalyzes the conversion of PA into CDP-diacylglycerol. Fifth, CDP-diacylglycerol--glycerol-3-phosphate 3-phosphatidyltransferase synthesizes phosphatidylglycerophosphate (PGP). Sixth, phosphatidylglycerophosphatase and protein-tyrosine phosphatase dephosphorylates PGP to form phosphatidylglycerol (PG). Last, cardiolipin synthase catalyzes the synthesis of cardiolipin by transferring a phosphatidyl group from a second CDP-diacylglycerol to PG. It requires a divalent metal cation cofactor.

Reactions among these elements
1. Dihydroxyacetone phosphate + NADH => Glycerol 3-phosphate + NAD; catalysed by Glycerol-3-phosphate dehydrogenase [NAD(+)], cytoplasmic (GPD1)
2. Decanoyl-CoA + Glycerol 3-phosphate => Coenzyme A + LysoPA(10:0/0:0); catalysed by Glycerol-3-phosphate acyltransferase (GPAM), glycerol-3-phosphate acyltransferase
3. LysoPA(10:0/0:0) + Isohexadecanoyl-CoA => Coenzyme A + PA(10:0/i-16:0); catalysed by 1-Acyl-sn-glycerol-3-phosphate acyltransferase epsilon

Proteins
Glycerol-3-phosphate dehydrogenase [NAD(+)], cytoplasmic (GPD1, P21695); 1-Acyl-sn-glycerol-3-phosphate acyltransferase epsilon (AGPAT5, Q9NUQ2); Phosphatidate cytidylyltransferase 2 (CDS2, O95674); CDP-diacylglycerol--glycerol-3-phosphate 3-phosphatidyltransferase, mitochondrial (PGS1, Q32NB8); Phosphatidylglycerophosphatase and protein-tyrosine phosphatase 1 (PTPMT1, Q8WUK0); Cardiolipin synthase (CRLS1, Q9UJA2); Glycerol-3-phosphate acyltransferase

Genes in the diagram
GPAM

Metabolites
CDP-DG(i-19:0/i-19:0); Coenzyme A; Cytidine monophosphate; Cytidine triphosphate; Decanoyl-CoA; Dihydroxyacetone phosphate; Glycerol 3-phosphate; Hydrogen Ion; Isohexadecanoyl-CoA; LysoPA(10:0/0:0); NAD; NADH; PA(10:0/i-16:0); PG(16:0/16:0); Phosphate; Pyrophosphate; Water

References
PMID 16678169, PMID 21173190, PMID 22409430, PMID 16460752, PMID 24549054, PMID 7772607, PMID 14702039, PMID 17974005